Path2Models BMID000000141442: Reactions with no subsystem (part 8 of 9)
Organism: Mycobacterium vanbaalenii (strain DSM 7251 / PYR-1)
1031 reactions and 898 genes.

762. MNXR5632_i, EC 1.1.1.-, 1.1.1.42
   H(+) + oxalatosuccinate(3-) + NADPH ⇌ D-threo-isocitrate(3-) + NADP(+)  (intracellular)
   Genes: MetaCyc_GIWR_3231_MONOMER

763. MNXR444_i, EC 4.2.1.3
   H2O + cis-aconitate(3-) ⇌ D-threo-isocitrate(3-)  (intracellular)

764. RXN-14047
   citrate ⇌ D-threo-isocitrate(3-)  (intracellular)
   Genes: MetaCyc_GIWR_2763_MONOMER

765. MNXR3069_i, EC 1.1.1.42
   D-threo-isocitrate(3-) + NADP(+) ⇌ CO(2) + 2-oxoglutarate + NADPH  (intracellular)
   Genes: MetaCyc_GIWR_3231_MONOMER

766. MNXR64061_i, EC 6.4.1.3
   H(+) + 2-carboxyl-cerotoyl-CoA ⇌ hexacosanoyl-CoA + CO(2)  (intracellular)
   Genes: MetaCyc_GIWR_69_MONOMER or MetaCyc_GIWR_2031_MONOMER or MetaCyc_GIWR_3786_MONOMER or MetaCyc_GIWR_4124_MONOMER or MetaCyc_GIWR_4891_MONOMER

767. MNXR37630_i
   H2O + carbonyl sulfide ⇌ H(+) + CO(2) + hydrogen sulfide  (intracellular)

768. MNXR63219_i
   H(+) + a 2(R)-hydroperoxy fatty acid ⇌ CO(2) + H2O + fatty aldehyde  (intracellular)

769. MNXR24590_i, EC 2.1.1.-
   a 3-oxo-C87-trans-keto-mycolate-[pks13-c-ppb] + CO(2) ⇌ a trans-keto-meroacyl-[pks13-ks] + a 2-carboxyl-cerotoyl-[pks13-c-ppb]  (intracellular)

770. MNXR24581_i, EC 2.1.1.-
   a trans-keto-meroacyl-[pks13-n-ppb] ⇌ a trans-keto-meroacyl-[pks13-ks]  (intracellular)

771. MNXR24589_i, EC 2.1.1.-
   a 3-oxo-C86-cis-keto-mycolate-[pks13-c-ppb] + CO(2) ⇌ a cis-keto-meroacyl-[pks13-ks] + a 2-carboxyl-cerotoyl-[pks13-c-ppb]  (intracellular)

772. MNXR24580_i, EC 2.1.1.-
   a cis-keto-meroacyl-[pks13-n-ppb] ⇌ a cis-keto-meroacyl-[pks13-ks]  (intracellular)

773. MNXR24587_i, EC 2.1.1.-
   a 3-oxo-C86-trans-methoxy-mycolate-[pks13-c-ppb] + CO(2) ⇌ a trans-methoxy-meroacyl-[pks13-ks] + a 2-carboxyl-cerotoyl-[pks13-c-ppb]  (intracellular)

774. MNXR24579_i, EC 2.1.1.-
   a trans-methoxy-meroacyl-[pks13-n-ppb] ⇌ a trans-methoxy-meroacyl-[pks13-ks]  (intracellular)

775. MNXR24586_i, EC 2.1.1.-
   a 3-oxo-C85-cis-methoxy-mycolate-[pks13-c-ppb] + CO(2) ⇌ a cis-methoxy-meroacyl-[pks13-ks] + a 2-carboxyl-cerotoyl-[pks13-c-ppb]  (intracellular)

776. MNXR24565_i, EC 2.1.1.-
   a cis-methoxy-meroacyl-[pks13-n-ppb] ⇌ a cis-methoxy-meroacyl-[pks13-ks]  (intracellular)

777. MNXR24585_i, EC 2.1.1.-
   a 3-oxo-C78-α-mycolate-[pks13-c-ppb] + CO(2) ⇌ an α-meroacyl-[pks13-ks] + a 2-carboxyl-cerotoyl-[pks13-c-ppb]  (intracellular)

778. MNXR24551_i, EC 2.1.1.-
   an α-meroacyl-[pks13-n-ppb] ⇌ an α-meroacyl-[pks13-ks]  (intracellular)

779. MNXR24486_i, EC 2.1.1.-
   a cis-keto-meroacyl-AMP + 2-carboxyl-cerotoyl-CoA ⇌ a cis-keto-meroacyl-[pks13-n-ppb] + CoA + AMP + a 2-carboxyl-cerotoyl-[pks13-c-ppb]  (intracellular)

780. MNXR24485_i, EC 2.1.1.-
   CoA + a trans-methoxy-meroacyl-[pks13-n-ppb] + AMP + a 2-carboxyl-cerotoyl-[pks13-c-ppb] ⇌ a trans-methoxy-meroacyl-AMP + 2-carboxyl-cerotoyl-CoA  (intracellular)

781. MNXR38026_i, EC 6.2.1.-
   a trans-methoxy-meroacyl-AMP + ADP + phosphate + holo-[acyl-carrier protein] ⇌ a trans-methoxy-C60-meroacyl-[acp] + ATP  (intracellular)

782. MNXR24497_i, EC 2.1.1.-
   a trans-methoxy-C60-meroacyl-[acp] ⇌ a trans-delta18-37-hydroxy-38-methyl-C58:1-[acp]  (intracellular)

783. MNXR24495_i, EC 2.1.1.-
   a cis-delta19-37-hydroxy-38-methyl-C57:1-[acp] ⇌ a trans-delta18-37-hydroxy-38-methyl-C58:1-[acp]  (intracellular)

784. MNXR24487_i, EC 2.1.1.-
   CoA + a trans-keto-meroacyl-[pks13-n-ppb] + AMP + a 2-carboxyl-cerotoyl-[pks13-c-ppb] ⇌ a trans-keto-meroacyl-AMP + 2-carboxyl-cerotoyl-CoA  (intracellular)

785. MNXR38028_i, EC 6.2.1.-
   a trans-keto-meroacyl-AMP + ADP + phosphate + holo-[acyl-carrier protein] ⇌ a trans-keto-C61-meroacyl-[acp] + ATP  (intracellular)

786. MNXR24509_i, EC 2.1.1.-
   a trans-keto-C61-meroacyl-[acp] ⇌ a trans-delta20-39-hydroxy-40-methyl-C60:1-[acp]  (intracellular)

787. MNXR24508_i, EC 2.1.1.-
   a cis-delta21-39-hydroxy-40-methyl-C59:1-[acp] ⇌ a trans-delta20-39-hydroxy-40-methyl-C60:1-[acp]  (intracellular)

788. MNXR24596_i, EC 2.1.1.-
   a cis-methoxy-meroacyl-AMP + 2-carboxyl-cerotoyl-CoA ⇌ a cis-methoxy-meroacyl-[pks13-n-ppb] + CoA + AMP + a 2-carboxyl-cerotoyl-[pks13-c-ppb]  (intracellular)

789. MNXR24451_i, EC 2.1.1.-
   an α-meroacyl-AMP + 2-carboxyl-cerotoyl-CoA ⇌ an α-meroacyl-[pks13-n-ppb] + CoA + AMP + a 2-carboxyl-cerotoyl-[pks13-c-ppb]  (intracellular)

790. 2-oxo-acid carboxy-lyase (aldehyde-forming) (MNXR14641_i), EC 4.1.1.1
   H(+) + a 2-oxocarboxylate ⇌ CO(2) + aldehyde  (intracellular)
   Genes: MetaCyc_GIWR_4433_MONOMER

791. MNXR63782_i, EC 1.4.3.4
   H2O + dioxygen + monoamine ⇌ hydrogen peroxide + aldehyde + an alkylamine  (intracellular)
   Genes: MetaCyc_GIWR_2232_MONOMER or MetaCyc_GIWR_3432_MONOMER or MetaCyc_GIWR_5631_MONOMER

792. RCH2NH2:oxygen oxidoreductase(deaminating)(flavin-containing) (MNXR56686_i), EC 1.4.3.10, 1.4.3.12, 1.4.3.21, 1.4.3.22, 1.4.3.4, 1.4.3.5, 1.4.3.8
   H2O + dioxygen + an alkylamine ⇌ H(+) + NH4(+) + hydrogen peroxide + aldehyde  (intracellular)
   Genes: MetaCyc_GIWR_1184_MONOMER or MetaCyc_GIWR_1589_MONOMER or MetaCyc_GIWR_1876_MONOMER or MetaCyc_GIWR_3167_MONOMER

793. MNXR62280_i, EC 1.4.3.4
   H2O + dioxygen + 5-MeOT ⇌ NH4(+) + hydrogen peroxide + 5-methoxyindoleacetaldehyde  (intracellular)
   Genes: MetaCyc_GIWR_2232_MONOMER or MetaCyc_GIWR_3432_MONOMER or MetaCyc_GIWR_5631_MONOMER

794. MNXR21404_i
   H(+) + N-acetylmuramoyl-L-alanyl-D-glutamyl-L-lysyl-D-alanine-diphosphoundecaprenyl-N-acetylglucosamine + NH4(+) ⇌ H(+) + N-acetylmuramoyl-L-alanyl-D-isoglutaminyl-L-lysyl-D-alanyl-diphosphoundecaprenyl-N-acetylglucosamine + H2O  (intracellular)

795. MNXR21403_i, EC 6.3.1.12
   H(+) + N-acetylmuramoyl-L-alanyl-D-isoglutaminyl-N-(β-D-asparatyl)-L-lysyl-D-alanine-diphosphoundecaprenyl-N-acetylglucosamine + ADP + phosphate ⇌ N-acetylmuramoyl-L-alanyl-D-isoglutaminyl-L-lysyl-D-alanyl-diphosphoundecaprenyl-N-acetylglucosamine + ATP + D-aspartate(1-)  (intracellular)

796. MNXR24226_i
   H(+) + NH4(+) ⇌ NH4(+)  (intracellular)

797. thiocyanate aminohydrolase (MNXR33128_i), EC 3.5.5.8
   H(+) + 2 H2O + isothiocyanic acid ⇌ NH4(+) + H2O + carbonyl sulfide  (intracellular)
   Genes: MetaCyc_GIWR_1513_MONOMER

798. MNXR37222_i, EC 2.5.1.61
   4 H(+) + H2O + 4 porphobilinogen(1-) ⇌ 4 H(+) + 4 NH4(+) + hydroxymethylbilane  (intracellular)
   Genes: MetaCyc_GIWR_850_MONOMER

799. MNXR32575_i, EC 4.2.1.75
   H2O + uroporphyrinogen III(8-) ⇌ hydroxymethylbilane  (intracellular)
   Genes: MetaCyc_GIWR_851_MONOMER or MetaCyc_GIWR_304_MONOMER

800. MNXR63351_i
   2 H(+) + H2O + dioxygen + 4-Imidazolone-5-propanoate ⇌ NH4(+) + formate + 4-oxoglutaramate  (intracellular)

801. GTP 7,8-8,9-dihydrolase (MNXR2834_i), EC 3.5.4.16
   H2O + GTP ⇌ H(+) + formate + 7,8-dihydroneopterin 3'-triphosphate(4-)  (intracellular)
   Genes: MetaCyc_GIWR_5420_MONOMER

802. glycinamide ribonucleotide transformylase (MNXR2552_i), EC 2.1.2.-
   H(+) + N(2)-formyl-N(1)-(5-phospho-D-ribosyl)glycinamide(2-) + ADP + phosphate ⇌ ATP + formate + N(1)-(5-phospho-D-ribosyl)glycinamide(1-)  (intracellular)
   Genes: MetaCyc_GIWR_2123_MONOMER or MetaCyc_GIWR_4718_MONOMER

803. Formyl-L-methionyl peptide amidohydrolase (MNXR7342_i), EC 3.5.1.88
   H2O + formyl-L-methionyl peptide ⇌ H(+) + formate + methionyl peptide  (intracellular)
   Genes: MetaCyc_GIWR_737_MONOMER

804. MNXR22864_i
   H2O + formyl-isoglutamine ⇌ formate + L-isoglutamine  (intracellular)

805. MNXR37072_i, EC 4.4.1.-
   H2O + cystine zwitterion ⇌ NH4(+) + pyruvate + 3-disulfanyl-L-alanine zwitterion  (intracellular)
   Genes: MetaCyc_GIWR_2156_MONOMER

806. RXN-14033
   alpha-aminobutyric acid + H2O ⇌ 2-oxobutanoate + NH4(+) + 2 H(+)  (intracellular)
   Genes: MetaCyc_GIWR_2156_MONOMER

807. MNXR5580_i, EC 4.4.1.1
   NH4(+) + 2-oxobutanoate ⇌ L-homoserine zwitterion  (intracellular)
   Genes: MetaCyc_GIWR_2156_MONOMER

808. 2-Acetolactate pyruvate-lyase (carboxylating) (MNXR56370_i), EC 2.2.1.6
   pyruvate + 2-Hydroxyethyl-ThPP ⇌ H(+) + 2-acetyllactate + Thiamine diphosphate  (intracellular)
   Genes: Mvan_2122 or Mvan_2123 or Mvan_5213

809. MNXR62612_i
   Thiamine diphosphate + a [pyruvate dehydrogenase E2 protein] N6-S-acetyldihydrolipoyl-L-lysine ⇌ a [pyruvate dehydrogenase E2 protein] N6-lipoyl-L-lysine + 2-Hydroxyethyl-ThPP  (intracellular)
   Genes: MetaCyc_GIWR_3780_MONOMER or MetaCyc_GIWR_916_MONOMER or MetaCyc_GIWR_1417_MONOMER or MetaCyc_GIWR_4119_MONOMER

810. MNXR57101_i, EC 2.7.6.2
   H(+) + AMP + Thiamine diphosphate ⇌ ATP + thiamine(1+)  (intracellular)

811. MNXR5047_i, EC 3.1.3.2
   H2O + thiamine(1+) monophosphate(2-) ⇌ thiamine(1+) + phosphate  (intracellular)
   Genes: MetaCyc_GIWR_1797_MONOMER or MetaCyc_GIWR_3645_MONOMER

812. 3-mercaptopyruvate:cyanide sulfurtransferase (MNXR3449_i), EC 2.8.1.2
   H(+) + pyruvate + isothiocyanic acid ⇌ H(+) + 3-mercaptopyruvate + hydrogen cyanide  (intracellular)
   Genes: MetaCyc_GIWR_5371_MONOMER

813. MNXR61613_i, EC 2.7.3.9
   pyruvate + 3'-phospho-L-histidine ⇌ a [protein]-L-histidine + phosphoenolpyruvate  (intracellular)
   Genes: MetaCyc_GIWR_100_MONOMER

814. MNXR19579_i, EC 2.7.13.3
   H(+) + a protein N-phospho-L-histidine + ADP ⇌ ATP + a [protein]-L-histidine  (intracellular)
   Genes: MetaCyc_GIWR_5526_MONOMER

815. MNXR21674_i
   H(+) + dehydroprephenate ⇌ CO(2) + H2O + 3-(cyclohexa-1,3-dien-1-yl)-2-oxopropanoate  (intracellular)

816. MNXR62455_i
   AH2 + 3-(cyclohexa-1,3-dien-1-yl)-2-oxopropanoate ⇌ an oxidized electron acceptor + 3-[(1S)-cyclohex-3-en-1-yl)]-2-oxopropanoate  (intracellular)

817. MNXR62454_i
   AH2 + prephenate ⇌ dehydroprephenate + an oxidized electron acceptor  (intracellular)

818. MNXR58323_i, EC 1.14.19.-, 1.14.19.6
   2 H2O + linoleate + an oxidized electron acceptor ⇌ AH2 + oleate + dioxygen  (intracellular)
   Genes: MetaCyc_GIWR_1051_MONOMER or MetaCyc_GIWR_1061_MONOMER or MetaCyc_GIWR_1637_MONOMER or MetaCyc_GIWR_1777_MONOMER or MetaCyc_GIWR_4693_MONOMER or MetaCyc_GIWR_5133_MONOMER or MetaCyc_GIWR_5985_MONOMER

819. MNXR62631_i, EC 3.1.1.3
   H2O + a dietary all-trans-retinyl ester ⇌ oleate + all-trans-retinol  (intracellular)
   Genes: MetaCyc_GIWR_2814_MONOMER

820. MNXR22237_i, EC 3.1.1.1
   H2O + an all-trans-retinyl ester ⇌ oleate + all-trans-retinol  (intracellular)
   Genes: MetaCyc_GIWR_2627_MONOMER or MetaCyc_GIWR_3191_MONOMER or MetaCyc_GIWR_3433_MONOMER

821. superoxide:superoxide oxidoreductase (MNXR4893_i), EC 1.15.1.1
   2 H(+) + 2 superoxide ⇌ hydrogen peroxide + dioxygen  (intracellular)
   Genes: MetaCyc_GIWR_5728_MONOMER

822. MNXR61452_i, EC 1.13.11.16
   H(+) + (2Z,4E)-2-hydroxy-6-oxonona-2,4-diene-1,9-dioate ⇌ dioxygen + 3-(2,3-dihydroxyphenyl)propanoate  (intracellular)
   Genes: MetaCyc_GIWR_4279_MONOMER

823. L-phenylalanine,tetrahydrobiopterin:oxygen oxidoreductase(4-hydroxylating) (MNXR4244_i), EC 1.14.16.1
   5,6,7,8-tetrahydrobiopterin + dioxygen + L-phenylalanine ⇌ 4a-hydroxytetrahydrobiopterin + L-tyrosine zwitterion  (intracellular)

824. chloride:oxygen oxidoreductase (MNXR6785_i), EC 1.13.11.49
   dioxygen + Cl(-) ⇌ chlorite  (intracellular)
   Genes: MetaCyc_GIWR_2497_MONOMER

825. (S)-2-Hydroxy-acid:oxygen 2-oxidoreductase (MNXR14788_i), EC 1.1.3.15
   hydrogen peroxide + a 2-oxocarboxylate ⇌ a (2S)-2-hydroxycarboxylate + dioxygen  (intracellular)
   Genes: MetaCyc_GIWR_1306_MONOMER

826. MNXR26753_i, EC 1.10.3.9
   2 plastoquinol-9 + dioxygen ⇌ 2 plastoquinone-9 + 2 H2O + 4 hnu  (intracellular)
   Genes: MetaCyc_GIWR_1895_MONOMER

827. MNXR63548_i, EC 1.14.14.9
   H(+) + H2O + (3,4-dihydroxyphenyl)acetate + FAD ⇌ H(+) + FADH2 + dioxygen + 4-hydroxyphenylacetate  (intracellular)
   Genes: MetaCyc_GIWR_3175_MONOMER

828. MNXR55404_i, EC 1.14.14.5
   H(+) + H2O + glycolaldehyde + flavin mononucleotide + HSO(3)(-) ⇌ 2-hydroxyethane-1-sulfonate + FMNH2 + dioxygen  (intracellular)
   Genes: MetaCyc_GIWR_1206_MONOMER or MetaCyc_GIWR_4903_MONOMER

829. MNXR55407_i, EC 1.14.14.5
   H(+) + butanal + H2O + flavin mononucleotide + HSO(3)(-) ⇌ FMNH2 + dioxygen + butane-1-sulfonate  (intracellular)
   Genes: MetaCyc_GIWR_1206_MONOMER or MetaCyc_GIWR_4903_MONOMER

830. MNXR22215_i
   2 Fe(2+) + 2 dioxygen ⇌ 2 Fe(3+) + 2 superoxide  (intracellular)

831. MNXR62621_i
   H(+) + Fe(2+) + hydrogen peroxide ⇌ Fe(3+) + H2O + hydroxyl  (intracellular)

832. MNXR62372_i
   H(+) + 8-oxo-dGTP ⇌ dGTP(3-) + hydroxyl  (intracellular)

833. MNXR62371_i
   H(+) + 8-oxo-GTP ⇌ GTP + hydroxyl  (intracellular)

834. MNXR37931_i
   a cis-Δ3-decenoyl-[acp] + a malonyl-[acp] ⇌ a 3-oxo-cis-Δ5-dodecenoyl-[acp] + CO(2) + holo-[acyl-carrier protein]  (intracellular)
   Genes: MetaCyc_GIWR_1363_MONOMER

835. MNXR38027_i, EC 6.2.1.-
   a cis-keto-meroacyl-AMP + ADP + phosphate + holo-[acyl-carrier protein] ⇌ a cis-keto-C60-meroacyl-[acp] + ATP  (intracellular)

836. MNXR24507_i, EC 2.1.1.-
   a cis-keto-C60-meroacyl-[acp] ⇌ a cis-delta21-39-hydroxy-40-methyl-C59:1-[acp]  (intracellular)

837. MNXR38025_i, EC 6.2.1.-
   a cis-methoxy-meroacyl-AMP + ADP + phosphate + holo-[acyl-carrier protein] ⇌ a cis-methoxy-C59-meroacyl-[acp] + ATP  (intracellular)

838. MNXR24469_i, EC 2.1.1.-
   a cis-methoxy-C59-meroacyl-[acp] ⇌ a cis-delta19-37-hydroxy-38-methyl-C57:1-[acp]  (intracellular)

839. MNXR24468_i, EC 2.1.1.-
   a cis-delta19-37-hydroxy-38-methyl-C57:1-[acp] ⇌ a cis,cis-delta19-37-C56:2-[acp]  (intracellular)

840. MNXR38023_i, EC 6.2.1.-
   an α-meroacyl-AMP + ADP + phosphate + holo-[acyl-carrier protein] ⇌ a C52-α-meroacyl-[acp] + ATP  (intracellular)

841. MNXR19386_i, EC 2.3.1.180
   CoA + CO(2) + an acetoacetyl-[acp] ⇌ acetyl-CoA(4-) + a malonyl-[acp]  (intracellular)
   Genes: MetaCyc_GIWR_1363_MONOMER

842. MNXR63875_i, EC 6.4.1.2
   a biotinylated [BCCP dimer] + malonyl-CoA ⇌ a carboxylated-biotinylated [BCCP dimer] + acetyl-CoA(4-)  (intracellular)

843. MNXR22346_i, EC 3.1.2.-
   H2O + 3-[(3aS,4S,5R,7aS)-5-hydroxy-7a-methyl-1-oxo-octahydro-1H-inden-4-yl]-3-oxopropanoyl-CoA ⇌ H(+) + 3-[(3aS,4S,5R,7aS)-5-hydroxy-7a-methyl-1-oxo-octahydro-1H-indene-4-carboxylate + acetyl-CoA(4-)  (intracellular)

844. MNXR61995_i, EC 2.3.1.16
   CoA + 3-oxo-fatty acyl-CoA(4-) ⇌ acetyl-CoA(4-) + a 2,3,4-saturated fatty acyl CoA  (intracellular)
   Genes: MetaCyc_GIWR_921_MONOMER or MetaCyc_GIWR_2635_MONOMER or MetaCyc_GIWR_4241_MONOMER or MetaCyc_GIWR_4629_MONOMER

845. MNXR63113_i, EC 2.3.1.16
   CoA + 3-oxodecanoyl-CoA ⇌ acetyl-CoA(4-) + octanoyl-CoA(4-)  (intracellular)

846. MNXR20389_i, EC 1.4.4.2
   glycine + a [glycine-cleavage complex H protein] N6-lipoyl-L-lysine ⇌ a [glycine-cleavage complex H protein] N6-aminomethyldihydrolipoyl-L-lysine + CO(2)  (intracellular)
   Genes: MetaCyc_GIWR_3150_MONOMER

847. MNXR7076_i, EC 4.1.1.68
   H(+) + (3E)-5-oxopent-3-ene-1,2,5-tricarboxylate ⇌ CO(2) + 2-oxohept-3-enedioate  (intracellular)
   Genes: MetaCyc_GIWR_2144_MONOMER

848. MNXR9219_i, EC 2.1.1.196
   2 H(+) + S-adenosyl-L-methionine + cobalt-precorrin-7 ⇌ CO(2) + S-adenosyl-L-homocysteine + cobalt-precorrin-8x  (intracellular)

849. MNXR37818_i
   cobalt-precorrin-8x ⇌ cobyrinate  (intracellular)

850. MNXR19339_i, EC 2.1.1.100
   S-adenosyl-L-homocysteine + a protein c-terminal s-farnesyl-l-cysteine methyl ester ⇌ S-adenosyl-L-methionine + a protein c-terminal S-farnesyl-L-cysteine  (intracellular)
   Genes: MetaCyc_GIWR_1201_MONOMER or MetaCyc_GIWR_4541_MONOMER

851. MNXR61896_i, EC 2.1.1.6
   H(+) + a guaiacol + S-adenosyl-L-homocysteine ⇌ L-leucine zwitterion + S-adenosyl-L-methionine  (intracellular)
   Genes: MetaCyc_GIWR_3301_MONOMER

852. S-adenosyl-L-methionine:(E)-prop-1-ene-1,2,3-tricarboxylate 2'-O-methyltransferase (MNXR441_i), EC 2.1.1.144
   trans-aconitate(3-) + S-adenosyl-L-methionine ⇌ S-adenosyl-L-homocysteine + (2E)-3-(methoxycarbonyl)pent-2-enedioate(2-)  (intracellular)
   Genes: MetaCyc_GIWR_428_MONOMER

853. MNXR21073_i, EC 2.1.1.6
   H(+) + 3-O-methyldopa + S-adenosyl-L-homocysteine ⇌ S-adenosyl-L-methionine + L-dopa zwitterion  (intracellular)

854. MNXR23570_i, EC 2.1.1.6
   H(+) + 3-methoxy-5-hydroxytoluene + S-adenosyl-L-homocysteine ⇌ S-adenosyl-L-methionine + orcinol  (intracellular)
   Genes: MetaCyc_GIWR_3301_MONOMER

855. MNXR24116_i
   H(+) + S-adenosyl-L-homocysteine + a [protein]-N5-methyl-L-glutamine ⇌ S-adenosyl-L-methionine + a [protein]-L-glutamine  (intracellular)
   Genes: MetaCyc_GIWR_4377_MONOMER

856. S-adenosyl-L-methionine:fluoride adenosyltransferase (MNXR8095_i), EC 2.5.1.63
   5'-deoxy-5'-fluoroadenosine + L-methionine zwitterion ⇌ S-adenosyl-L-methionine + fluoride  (intracellular)

857. S-adenosyl-L-methionine:chloride adenosyltransferase (MNXR9234_i), EC 2.5.1.94
   5'-chloro-5'-deoxyadenosine + L-methionine zwitterion ⇌ S-adenosyl-L-methionine + Cl(-)  (intracellular)

858. MNXR32099_i, EC 1.3.1.54
   H(+) + NADPH + precorrin-6A ⇌ NADP(+) + precorrin-6B  (intracellular)
   Genes: MetaCyc_GIWR_381_MONOMER

859. (6E)-8-oxogeraniol:NADP+ oxidoreductase (MNXR19113_i), EC 1.1.1.-, 1.1.1.324
   H(+) + (6E)-8-oxogeranial + NADPH ⇌ (6E)-8-oxogeraniol + NADP(+)  (intracellular)

860. (6E)-8-hydroxygeranial:NADP+ oxidoreductase (MNXR19111_i), EC 1.1.1.-, 1.1.1.324
   H(+) + (6E)-8-oxogeranial + NADPH ⇌ (6E)-8-hydroxygeranial + NADP(+)  (intracellular)

861. MNXR22359_i, EC 6.2.1.-
   diphosphate(3-) + AMP + 3,24-dioxocholest-4-en-26-oyl-CoA ⇌ CoA + ATP + 3,24-dioxo-cholest-4-en-26-oate  (intracellular)

862. MNXR62686_i, EC 3.1.2.-
   2 H(+) + propanoyl-CoA + 3,24-dioxo-cholest-4-en-26-oate ⇌ 3-oxo-24-(isopropanoyl)-cholest-4,24-dien-26-oyl-CoA + H2O  (intracellular)

863. MNXR57496_i, EC 1.11.1.11
   H(+) + ascorbate + L-dehydroascorbate ⇌ 2 Ascorbate radical  (intracellular)

864. MNXR56782_i, EC 1.11.1.11
   2 H2O + 2 Ascorbate radical ⇌ 2 H(+) + 2 ascorbate + hydrogen peroxide  (intracellular)

865. MNXR22154_i, EC 1.11.1.11
   H(+) + 2 ascorbate + hydrogen peroxide ⇌ ascorbate + 2 H2O + L-dehydroascorbate  (intracellular)

866. MNXR22392_i
   H(+) + H2O + L-dehydroascorbate ⇌ dehydroascorbate (bicyclic form)  (intracellular)

867. MNXR22397_i
   3 H(+) + cyclic-2,3-O-oxalyl-L-threonate ⇌ dehydroascorbate (bicyclic form)  (intracellular)

868. MNXR22391_i
   H(+) + 2,3-diketogulonate ⇌ dehydroascorbate (bicyclic form)  (intracellular)

869. MNXR22393_i
   3 H(+) + L-threonate + oxalate(2-) ⇌ hydrogen peroxide + dehydroascorbate (bicyclic form)  (intracellular)

870. L-Ornithine:2-oxo-acid aminotransferase (MNXR14790_i), EC 2.6.1.13
   L-ornithinium(1+) + a 2-oxocarboxylate ⇌ L-glutamic 5-semialdehyde zwitterion + an L-amino acid  (intracellular)
   Genes: MetaCyc_GIWR_1296_MONOMER

871. MNXR61958_i, EC 2.3.2.2
   5-L-glutamyl amino acid + a peptide ⇌ a (5-L-glutamyl)-L-peptide + an L-amino acid  (intracellular)
   Genes: MetaCyc_GIWR_1339_MONOMER

872. MNXR61739_i, EC 3.4.11.1, 3.4.11.14, 3.4.11.16, 3.4.11.9, 3.4.16.5, 3.4.17.1, 3.4.17.18, 3.4.17.19
   H2O + a peptide ⇌ an L-amino acid + a peptide  (intracellular)
   Genes: MetaCyc_GIWR_3601_MONOMER

873. MNXR61742_i, EC 3.4.11.15, 3.4.11.20, 3.4.11.21, 3.4.11.3, 3.4.11.6, 3.4.18.1, 3.4.21.-, 3.4.21.1, 3.4.21.10, 3.4.21.100, 3.4.21.102, 3.4.21.103, 3.4.21.106, 3.4.21.107, 3.4.21.108, 3.4.21.109, 3.4.21.112, 3.4.21.117, 3.4.21.118, 3.4.21.12, 3.4.21.19, 3.4.21.2, 3.4.21.20, 3.4.21.25, 3.4.21.26, 3.4.21.3, 3.4.21.34, 3.4.21.35, 3.4.21.36, 3.4.21.37, 3.4.21.39, 3.4.21.4, 3.4.21.48, 3.4.21.49, 3.4.21.50, 3.4.21.53, 3.4.21.57, 3.4.21.59, 3.4.21.61, 3.4.21.62, 3.4.21.63, 3.4.21.64, 3.4.21.65, 3.4.21.66, 3.4.21.67, 3.4.21.70, 3.4.21.71, 3.4.21.76, 3.4.21.78, 3.4.21.79, 3.4.21.80, 3.4.21.81, 3.4.21.82, 3.4.21.90, 3.4.21.91, 3.4.21.92, 3.4.21.93, 3.4.21.94, 3.4.21.96, 3.4.21.97, 3.4.21.99, 3.4.22.1, 3.4.22.10, 3.4.22.15, 3.4.22.16, 3.4.22.2, 3.4.22.25, 3.4.22.27, 3.4.22.3, 3.4.22.30, 3.4.22.31, 3.4.22.32, 3.4.22.33, 3.4.22.34, 3.4.22.35, 3.4.22.37, 3.4.22.38, 3.4.22.39, 3.4.22.41, 3.4.22.42, 3.4.22.43, 3.4.22.44, 3.4.22.46, 3.4.22.47, 3.4.22.48, 3.4.22.50, 3.4.22.51, 3.4.22.52, 3.4.22.6, 3.4.22.67, 3.4.22.7, 3.4.22.8, 3.4.23.1, 3.4.23.12, 3.4.23.16, 3.4.23.18, 3.4.23.19, 3.4.23.2, 3.4.23.20, 3.4.23.21, 3.4.23.22, 3.4.23.23, 3.4.23.24, 3.4.23.25, 3.4.23.26, 3.4.23.28, 3.4.23.29, 3.4.23.3, 3.4.23.30, 3.4.23.31, 3.4.23.32, 3.4.23.34, 3.4.23.40, 3.4.23.41, 3.4.23.42, 3.4.23.44, 3.4.23.47, 3.4.23.49, 3.4.23.5, 3.4.24.1, 3.4.24.11, 3.4.24.12, 3.4.24.15, 3.4.24.17, 3.4.24.18, 3.4.24.20, 3.4.24.21, 3.4.24.22, 3.4.24.23, 3.4.24.24, 3.4.24.25, 3.4.24.26, 3.4.24.27, 3.4.24.28, 3.4.24.29, 3.4.24.30, 3.4.24.31, 3.4.24.33, 3.4.24.34, 3.4.24.35, 3.4.24.36, 3.4.24.37, 3.4.24.38, 3.4.24.39, 3.4.24.40, 3.4.24.41, 3.4.24.42, 3.4.24.43, 3.4.24.44, 3.4.24.45, 3.4.24.46, 3.4.24.47, 3.4.24.48, 3.4.24.49, 3.4.24.50, 3.4.24.51, 3.4.24.52, 3.4.24.53, 3.4.24.54, 3.4.24.6, 3.4.24.60, 3.4.24.61, 3.4.24.62, 3.4.24.63, 3.4.24.65, 3.4.24.66, 3.4.24.67, 3.4.24.69, 3.4.24.72, 3.4.24.73, 3.4.24.74, 3.4.24.78, 3.4.24.81, 3.4.24.83, 3.4.24.85, 3.4.25.1, 5.3.4.1
   protein polypeptide chain ⇌ a peptide  (intracellular)
   Genes: MetaCyc_GIWR_3083_MONOMER or MetaCyc_GIWR_187_MONOMER or MetaCyc_GIWR_4069_MONOMER or MetaCyc_GIWR_4070_MONOMER or MetaCyc_GIWR_5169_MONOMER or MetaCyc_GIWR_790_MONOMER or MetaCyc_GIWR_720_MONOMER or MetaCyc_GIWR_721_MONOMER

874. MNXR61783_i, EC 3.4.21.83, 3.4.24.16, 3.4.24.70
   oligopeptide ⇌ a peptide  (intracellular)
   Genes: MetaCyc_GIWR_5185_MONOMER

875. MNXR61809_i, EC 3.4.24.57
   H2O + a O-sialoglycoprotein ⇌ a peptide  (intracellular)
   Genes: MetaCyc_GIWR_1498_MONOMER

876. MNXR61744_i, EC 3.4.11.18
   H2O + a protein with N-terminal methionine ⇌ L-methionine zwitterion + a peptide  (intracellular)
   Genes: MetaCyc_GIWR_394_MONOMER or MetaCyc_GIWR_1358_MONOMER or MetaCyc_GIWR_2286_MONOMER

877. MNXR61786_i, EC 3.4.21.89
   H2O + a peptide with a leader sequence ⇌ a leader sequence + a peptide  (intracellular)
   Genes: MetaCyc_GIWR_2207_MONOMER

878. MNXR22554_i, EC 3.5.3.1
   H(+) + urea + L-canaline ⇌ L-canavanine + H2O  (intracellular)
   Genes: MetaCyc_GIWR_819_MONOMER

879. MNXR22505_i, EC 4.3.2.1
   L-canavanine + fumarate(2-) ⇌ canavaninosuccinate  (intracellular)
   Genes: MetaCyc_GIWR_3331_MONOMER

880. MNXR22800_i
   2 a biotinylated [BCCP monomer] ⇌ a biotinylated [BCCP dimer]  (intracellular)

881. MNXR62672_i, EC 2.3.1.176
   CoA + 3,24-dioxocholest-4-en-26-oyl-CoA ⇌ 3-oxochol-4-en-24-oyl-CoA + propanoyl-CoA  (intracellular)
   Genes: MetaCyc_GIWR_4629_MONOMER or MetaCyc_GIWR_921_MONOMER

882. MNXR63001_i
   L-glutamate + N-acetylglutaminylglutamine amide ⇌ L-glutamine zwitterion + N-acetylglutaminylglutamine  (intracellular)
   Genes: MetaCyc_GIWR_2584_MONOMER or MetaCyc_GIWR_3537_MONOMER or MetaCyc_GIWR_5572_MONOMER

883. MNXR36807_i, EC 2.6.1.50
   1-ammonio-1-deoxy-scyllo-inositol + 2-oxoglutaramate ⇌ L-glutamine zwitterion + 2D-2,3,5/4,6-pentahydroxycyclohexanone  (intracellular)

884. MNXR22349_i
   NADH(2-) + H2O ⇌ (6R)-6beta-hydroxy-1,4,5,6-tetrahydronicotinamide adenine dinucleotide  (intracellular)

885. MNXR22348_i
   NADH(2-) + H2O ⇌ (6S)-6beta-hydroxy-1,4,5,6-tetrahydronicotinamide adenine dinucleotide  (intracellular)

886. MNXR64155_i, EC 2.8.3.5
   acetoacetate + succinyl-CoA ⇌ succinate(2-) + acetoacetyl-CoA  (intracellular)
   Genes: MetaCyc_GIWR_4442_MONOMER or MetaCyc_GIWR_4935_MONOMER or MetaCyc_GIWR_4936_MONOMER

887. MNXR61623_i, EC 2.8.3.9
   acetoacetate + butanoyl-CoA ⇌ butyrate + acetoacetyl-CoA  (intracellular)

888. MNXR10776_i, EC 3.1.1.13, 3.1.1.2, 3.1.1.3
   H(+) + butyrate + 1,2-dibutyrin ⇌ tributyrin + H2O  (intracellular)
   Genes: MetaCyc_GIWR_2814_MONOMER

889. MNXR64187_i, EC 6.2.1.5
   ADP + phosphate + succinyl-CoA ⇌ CoA + succinate(2-) + ATP  (intracellular)
   Genes: MetaCyc_GIWR_4912_MONOMER or MetaCyc_GIWR_4913_MONOMER

890. 2'-Deoxyribonucleoside diphosphate:oxidized-thioredoxin 2'-oxidoreductase (MNXR7457_i), EC 1.17.4.1
   thioredoxin + ribonucleoside diphosphate ⇌ thioredoxin disulfide + H2O + 2'-deoxyribonucleoside diphosphate  (intracellular)
   Genes: MetaCyc_GIWR_1407_MONOMER or MetaCyc_GIWR_2054_MONOMER or MetaCyc_GIWR_2072_MONOMER or MetaCyc_GIWR_3491_MONOMER

891. MNXR64198_i
   thioredoxin ⇌ thioredoxin disulfide + 2 e(-)  (intracellular)

892. MNXR61487_i, EC 2.1.1.63
   a DNA containing 6-O-methylguanine + peptidyl-cysteine ⇌ DNA (without 6-O-methylguanine) + a protein-S-methyl-L-cysteine  (intracellular)
   Genes: MetaCyc_GIWR_4359_MONOMER

893. MNXR24306_i, EC 3.1.26.12
   a polycistronic tRNA precursor ⇌ a polycistronic tRNA precursor + a tRNA precursor with a 5' extension and a long 3' trailer  (intracellular)
   Genes: MetaCyc_GIWR_1570_MONOMER or MetaCyc_GIWR_3977_MONOMER

894. MNXR20332_i, EC 5.3.3.8
   a cis-3-enoyl-CoA ⇌ a trans-2-enoyl-CoA  (intracellular)
   Genes: MetaCyc_GIWR_920_MONOMER

895. MNXR22911_i, EC 4.2.1.119
   H2O + a trans-2-enoyl-CoA ⇌ a (3R)-3-hydroxyacyl-CoA  (intracellular)
   Genes: MetaCyc_GIWR_222_MONOMER or MetaCyc_GIWR_343_MONOMER or MetaCyc_GIWR_347_MONOMER or MetaCyc_GIWR_1634_MONOMER or MetaCyc_GIWR_1995_MONOMER or MetaCyc_GIWR_1996_MONOMER or MetaCyc_GIWR_1997_MONOMER or MetaCyc_GIWR_1999_MONOMER or MetaCyc_GIWR_2628_MONOMER or MetaCyc_GIWR_2896_MONOMER or MetaCyc_GIWR_3065_MONOMER or MetaCyc_GIWR_3425_MONOMER or MetaCyc_GIWR_3629_MONOMER or MetaCyc_GIWR_3966_MONOMER or MetaCyc_GIWR_4020_MONOMER or MetaCyc_GIWR_4171_MONOMER or MetaCyc_GIWR_4242_MONOMER or MetaCyc_GIWR_4265_MONOMER or MetaCyc_GIWR_4288_MONOMER or MetaCyc_GIWR_4628_MONOMER

896. MNXR22956_i, EC 4.2.1.17
   a cis-2-enoyl-CoA + H2O ⇌ a (3R)-3-hydroxyacyl-CoA  (intracellular)
   Genes: MetaCyc_GIWR_222_MONOMER or MetaCyc_GIWR_343_MONOMER or MetaCyc_GIWR_347_MONOMER or MetaCyc_GIWR_1634_MONOMER or MetaCyc_GIWR_1995_MONOMER or MetaCyc_GIWR_1996_MONOMER or MetaCyc_GIWR_1997_MONOMER or MetaCyc_GIWR_1999_MONOMER or MetaCyc_GIWR_2628_MONOMER or MetaCyc_GIWR_2896_MONOMER or MetaCyc_GIWR_3065_MONOMER or MetaCyc_GIWR_3425_MONOMER or MetaCyc_GIWR_3629_MONOMER or MetaCyc_GIWR_3966_MONOMER or MetaCyc_GIWR_4020_MONOMER or MetaCyc_GIWR_4171_MONOMER or MetaCyc_GIWR_4242_MONOMER or MetaCyc_GIWR_4265_MONOMER or MetaCyc_GIWR_4288_MONOMER or MetaCyc_GIWR_4628_MONOMER or MetaCyc_GIWR_785_MONOMER or MetaCyc_GIWR_1232_MONOMER or MetaCyc_GIWR_1279_MONOMER or MetaCyc_GIWR_1281_MONOMER or MetaCyc_GIWR_1881_MONOMER or MetaCyc_GIWR_2002_MONOMER or MetaCyc_GIWR_2005_MONOMER or MetaCyc_GIWR_2101_MONOMER or MetaCyc_GIWR_2334_MONOMER or MetaCyc_GIWR_2759_MONOMER or MetaCyc_GIWR_4035_MONOMER or MetaCyc_GIWR_4116_MONOMER or MetaCyc_GIWR_4254_MONOMER or MetaCyc_GIWR_4619_MONOMER or MetaCyc_GIWR_4720_MONOMER or MetaCyc_GIWR_4721_MONOMER or MetaCyc_GIWR_4894_MONOMER or MetaCyc_GIWR_5036_MONOMER or MetaCyc_GIWR_5239_MONOMER or MetaCyc_GIWR_5265_MONOMER or MetaCyc_GIWR_5315_MONOMER or MetaCyc_GIWR_5669_MONOMER

897. MNXR36124_i, EC 3.4.11.2
   S-alkyl-L-cysteine + glycine ⇌ a [Cys-Gly]-S-conjugate + H2O  (intracellular)
   Genes: MetaCyc_GIWR_4089_MONOMER

898. MNXR63160_i, EC 3.4.11.2
   H2O + 4-hydroxy-2-nonenal-[Cys-Gly] conjugate ⇌ glycine + 4-hydroxy-2-nonenal-[L-Cys] conjugate  (intracellular)

899. MNXR37677_i, EC 2.4.2.1
   purine ribonucleoside + arsenate(2-) ⇌ ribose-1-arsenate + purine nucleobase  (intracellular)
   Genes: MetaCyc_GIWR_1619_MONOMER

900. RXN-14029
   a purine 2'-deoxyribonucleoside: + phosphate ⇌ purine nucleobase + 2-deoxy-alpha-D-ribose 1-phosphate(2-)  (intracellular)
   Genes: MetaCyc_GIWR_1619_MONOMER

901. MNXR37237_i, EC 2.4.2.1
   purine ribonucleoside + phosphate ⇌ alpha-D-ribose 1-phosphate(2-) + purine nucleobase  (intracellular)
   Genes: MetaCyc_GIWR_1619_MONOMER